# Biosynthesis of amino acids - Pseudonocardia broussonetiae
KEGG pathway pbro01230
Organism: Pseudonocardia broussonetiae (Prokaryotes > Bacteria > Actinomycetota > Pseudonocardia)
Projected from a reference pathway through KEGG orthologs, so not all of it need apply to this organism.
Class: Pathway map

This map presents a modular architecture of the biosynthesis pathways of twenty amino acids, which may be viewed as consisting of the core part and its extensions. The core part is the KEGG module for conversion of three-carbon compounds from glyceraldehyde-3P to pyruvate, together with the pathways around serine and glycine. This KEGG module is the most conserved one in the KEGG MODULE database and is found in almost all the completely sequenced genomes. The extensions are the pathways containing the reaction modules RM001, RM033, RM032, and RM002 for biosynthesis of branched-chain amino acids (left) and basic amino acids (bottom), and the pathways for biosynthesis of histidine and aromatic amino acids (top right). It is interesting to note that the so-called essential amino acids that cannot be synthesized in human and other organisms generally appear in these extensions. Furthermore, the bottom extension of basic amino acids appears to be most divergent containing multiple pathways for lysine biosynthesis and multiple gene sets for arginine biosynthesis.

## Valine/isoleucine biosynthesis, pyruvate => valine / 2-oxobutanoate => isoleucine (module M00019, complete in this genome)
(1) Pyruvate => (S)-2-Acetolactate. (S)-2-Acetolactate + CO2 <=> 2 Pyruvate (R00226, EC 2.2.1.6). Catalysed by acetolactate synthase I/II/III large subunit: HOP40_15065, HOP40_25375, HOP40_31890, HOP40_34465; acetolactate synthase I/III small subunit: ilvN (HOP40_15070).
(2) (S)-2-Acetolactate <=> 3-Hydroxy-3-methyl-2-oxobutanoic acid (R05071, EC 1.1.1.86). Catalysed by ketol-acid reductoisomerase: ilvC (HOP40_15075).
(3) 3-Hydroxy-3-methyl-2-oxobutanoic acid => (R)-2,3-Dihydroxy-3-methylbutanoate. (R)-2,3-Dihydroxy-3-methylbutanoate + NADP+ <=> 3-Hydroxy-3-methyl-2-oxobutanoic acid + NADPH + H+ (R04440, EC 1.1.1.86). Catalysed by ketol-acid reductoisomerase: ilvC.
- Alternative to steps 2-3: (S)-2-Acetolactate => (R)-2,3-Dihydroxy-3-methylbutanoate. (R)-2,3-Dihydroxy-3-methylbutanoate + NADP+ <=> (S)-2-Acetolactate + NADPH + H+ (R04439, EC 1.1.1.86). Catalysed by ketol-acid reductoisomerase: ilvC.
(4) (R)-2,3-Dihydroxy-3-methylbutanoate => 3-Methyl-2-oxobutanoic acid. (R)-2,3-Dihydroxy-3-methylbutanoate <=> 3-Methyl-2-oxobutanoic acid + H2O (R04441, EC 4.2.1.9). Catalysed by dihydroxy-acid dehydratase: ilvD (HOP40_15055), ilvD (HOP40_28615).
(5) 3-Methyl-2-oxobutanoic acid <=> L-Valine. L-Valine + 2-Oxoglutarate <=> 3-Methyl-2-oxobutanoic acid + L-Glutamate (R01214, EC 2.6.1.42). Catalysed by branched-chain amino acid aminotransferase: HOP40_07850, HOP40_18860, HOP40_32090.
(6) New starting compound: 2-Oxobutanoate => (S)-2-Aceto-2-hydroxybutanoate. Pyruvate + 2-Oxobutanoate <=> (S)-2-Aceto-2-hydroxybutanoate + CO2 (R08648, EC 2.2.1.6). Catalysed by acetolactate synthase I/II/III large subunit: HOP40_15065, HOP40_25375, HOP40_31890, HOP40_34465; acetolactate synthase I/III small subunit: ilvN.
(7) (S)-2-Aceto-2-hydroxybutanoate <=> (R)-3-Hydroxy-3-methyl-2-oxopentanoate (R05069, EC 1.1.1.86). Catalysed by ketol-acid reductoisomerase: ilvC.
(8) (R)-3-Hydroxy-3-methyl-2-oxopentanoate => (R)-2,3-Dihydroxy-3-methylpentanoate. (R)-2,3-Dihydroxy-3-methylpentanoate + NADP+ <=> (R)-3-Hydroxy-3-methyl-2-oxopentanoate + NADPH + H+ (R05068, EC 1.1.1.86). Catalysed by ketol-acid reductoisomerase: ilvC.
(9) (R)-2,3-Dihydroxy-3-methylpentanoate => (S)-3-Methyl-2-oxopentanoic acid. (R)-2,3-Dihydroxy-3-methylpentanoate <=> (S)-3-Methyl-2-oxopentanoic acid + H2O (R05070, EC 4.2.1.9). Catalysed by dihydroxy-acid dehydratase: ilvD.
(10) (S)-3-Methyl-2-oxopentanoic acid <=> L-Isoleucine. L-Isoleucine + 2-Oxoglutarate <=> (S)-3-Methyl-2-oxopentanoic acid + L-Glutamate (R02199, EC 2.6.1.42). Catalysed by branched-chain amino acid aminotransferase: HOP40_07850, HOP40_18860, HOP40_32090.

## Lysine biosynthesis, succinyl-DAP pathway, aspartate => lysine (module M00016, complete in this genome)
(1) L-Aspartate => 4-Phospho-L-aspartate. ATP + L-Aspartate <=> ADP + 4-Phospho-L-aspartate (R00480, EC 2.7.2.4). Catalysed by aspartate kinase: HOP40_06160.
(2) 4-Phospho-L-aspartate => L-Aspartate 4-semialdehyde. L-Aspartate 4-semialdehyde + Orthophosphate + NADP+ <=> 4-Phospho-L-aspartate + NADPH + H+ (R02291, EC 1.2.1.11). Catalysed by aspartate-semialdehyde dehydrogenase: HOP40_06155.
(3) L-Aspartate 4-semialdehyde => (2S,4S)-4-Hydroxy-2,3,4,5-tetrahydrodipicolinate. L-Aspartate 4-semialdehyde + Pyruvate <=> (2S,4S)-4-Hydroxy-2,3,4,5-tetrahydrodipicolinate + H2O (R10147, EC 4.3.3.7). Catalysed by 4-hydroxy-tetrahydrodipicolinate synthase: HOP40_16185, dapA (HOP40_17060), dapA (HOP40_22250).
(4) (2S,4S)-4-Hydroxy-2,3,4,5-tetrahydrodipicolinate => 2,3,4,5-Tetrahydrodipicolinate. 2,3,4,5-Tetrahydrodipicolinate + NAD+ + H2O <=> (2S,4S)-4-Hydroxy-2,3,4,5-tetrahydrodipicolinate + NADH + H+ (R04198, EC 1.17.1.8). Catalysed by 4-hydroxy-tetrahydrodipicolinate reductase: HOP40_17010. Alternatively: 2,3,4,5-Tetrahydrodipicolinate + NADP+ + H2O <=> (2S,4S)-4-Hydroxy-2,3,4,5-tetrahydrodipicolinate + NADPH + H+ (R04199, EC 1.17.1.8). Catalysed by 4-hydroxy-tetrahydrodipicolinate reductase: HOP40_17010.
(5) 2,3,4,5-Tetrahydrodipicolinate => N-Succinyl-2-L-amino-6-oxoheptanedioate. Succinyl-CoA + 2,3,4,5-Tetrahydrodipicolinate + H2O <=> CoA + N-Succinyl-2-L-amino-6-oxoheptanedioate (R04365, EC 2.3.1.117). Catalysed by 2,3,4,5-tetrahydropyridine-2,6-dicarboxylate N-succinyltransferase: dapD (HOP40_03180).
(6) N-Succinyl-2-L-amino-6-oxoheptanedioate => N-Succinyl-LL-2,6-diaminoheptanedioate. N-Succinyl-LL-2,6-diaminoheptanedioate + 2-Oxoglutarate <=> N-Succinyl-2-L-amino-6-oxoheptanedioate + L-Glutamate (R04475, EC 2.6.1.17). Catalysed by acetylornithine/N-succinyldiaminopimelate aminotransferase: HOP40_27715; N-succinyldiaminopimelate aminotransferase: HOP40_08460.
(7) N-Succinyl-LL-2,6-diaminoheptanedioate => LL-2,6-Diaminoheptanedioate. N-Succinyl-LL-2,6-diaminoheptanedioate + H2O <=> Succinate + LL-2,6-Diaminoheptanedioate (R02734, EC 3.5.1.18). Catalysed by succinyl-diaminopimelate desuccinylase: HOP40_03170.
(8) LL-2,6-Diaminoheptanedioate <=> meso-2,6-Diaminoheptanedioate (R02735, EC 5.1.1.7). Catalysed by diaminopimelate epimerase: HOP40_17410.
(9) meso-2,6-Diaminoheptanedioate => L-Lysine. meso-2,6-Diaminoheptanedioate <=> L-Lysine + CO2 (R00451, EC 4.1.1.20). Catalysed by diaminopimelate decarboxylase: lysA (HOP40_14375).

## Histidine biosynthesis, PRPP => histidine (module M00026, complete in this genome)
(1) 5-Phospho-alpha-D-ribose 1-diphosphate => 1-(5-Phospho-D-ribosyl)-ATP. 1-(5-Phospho-D-ribosyl)-ATP + Diphosphate <=> ATP + 5-Phospho-alpha-D-ribose 1-diphosphate (R01071, EC 2.4.2.17). Catalysed by ATP phosphoribosyltransferase: HOP40_24895.
(2) 1-(5-Phospho-D-ribosyl)-ATP => Phosphoribosyl-AMP. 1-(5-Phospho-D-ribosyl)-ATP + H2O <=> Phosphoribosyl-AMP + Diphosphate (R04035, EC 3.6.1.31). Catalysed by phosphoribosyl-ATP pyrophosphohydrolase: HOP40_24890.
(3) Phosphoribosyl-AMP => 5-(5-Phospho-D-ribosylaminoformimino)-1-(5-phosphoribosyl)-imidazole-4-carboxamide. Phosphoribosyl-AMP + H2O <=> 5-(5-Phospho-D-ribosylaminoformimino)-1-(5-phosphoribosyl)-imidazole-4-carboxamide (R04037, EC 3.5.4.19). Catalysed by phosphoribosyl-AMP cyclohydrolase: hisI (HOP40_30125).
(4) 5-(5-Phospho-D-ribosylaminoformimino)-1-(5-phosphoribosyl)-imidazole-4-carboxamide <=> N-(5'-Phospho-D-1'-ribulosylformimino)-5-amino-1-(5''-phospho-D-ribosyl)-4-imidazolecarboxamide (R04640, EC 5.3.1.16). Catalysed by phosphoribosyl isomerase A: priA (HOP40_30135).
(5) N-(5'-Phospho-D-1'-ribulosylformimino)-5-amino-1-(5''-phospho-D-ribosyl)-4-imidazolecarboxamide => D-erythro-1-(Imidazol-4-yl)glycerol 3-phosphate. N-(5'-Phospho-D-1'-ribulosylformimino)-5-amino-1-(5''-phospho-D-ribosyl)-4-imidazolecarboxamide + L-Glutamine <=> D-erythro-1-(Imidazol-4-yl)glycerol 3-phosphate + 1-(5'-Phosphoribosyl)-5-amino-4-imidazolecarboxamide + L-Glutamate (R04558, EC 4.3.2.10). Catalysed by imidazole glycerol-phosphate synthase subunit HisF: hisF (HOP40_30130); imidazole glycerol-phosphate synthase subunit HisH: hisH (HOP40_30150).
(6) D-erythro-1-(Imidazol-4-yl)glycerol 3-phosphate => 3-(Imidazol-4-yl)-2-oxopropyl phosphate. D-erythro-1-(Imidazol-4-yl)glycerol 3-phosphate <=> 3-(Imidazol-4-yl)-2-oxopropyl phosphate + H2O (R03457, EC 4.2.1.19). Catalysed by imidazoleglycerol-phosphate dehydratase: hisB (HOP40_30155).
(7) 3-(Imidazol-4-yl)-2-oxopropyl phosphate => L-Histidinol phosphate. L-Histidinol phosphate + 2-Oxoglutarate <=> 3-(Imidazol-4-yl)-2-oxopropyl phosphate + L-Glutamate (R03243, EC 2.6.1.9). Catalysed by histidinol-phosphate aminotransferase: hisC (HOP40_06840), HOP40_29715, HOP40_30160.
(8) L-Histidinol phosphate => L-Histidinol. L-Histidinol phosphate + H2O <=> L-Histidinol + Orthophosphate (R03013, EC 3.1.3.15). Catalysed by histidinol-phosphatase: HOP40_13460.
(9) L-Histidinol => L-Histidinal. L-Histidinol + NAD+ <=> L-Histidinal + NADH + H+ (R03012, EC 1.1.1.23). Catalysed by histidinol dehydrogenase: hisD (HOP40_30165).
(10) L-Histidinal => L-Histidine. L-Histidinal + H2O + NAD+ <=> L-Histidine + NADH + H+ (R01163, EC 1.1.1.23). Catalysed by histidinol dehydrogenase: hisD.

## Glycolysis, core module involving three-carbon compounds (module M00002, complete in this genome)
(1) Glycerone phosphate <=> D-Glyceraldehyde 3-phosphate. D-Glyceraldehyde 3-phosphate <=> Glycerone phosphate (R01015, EC 5.3.1.1). Catalysed by triosephosphate isomerase (TIM): HOP40_24160.
(2) D-Glyceraldehyde 3-phosphate <=> 3-Phospho-D-glyceroyl phosphate. D-Glyceraldehyde 3-phosphate + Orthophosphate + NAD+ <=> 3-Phospho-D-glyceroyl phosphate + NADH + H+ (R01061, EC 1.2.1.12). Catalysed by glyceraldehyde 3-phosphate dehydrogenase (phosphorylating): gap (HOP40_24150).
(3) 3-Phospho-D-glyceroyl phosphate <=> 3-Phospho-D-glycerate. ATP + 3-Phospho-D-glycerate <=> ADP + 3-Phospho-D-glyceroyl phosphate (R01512, EC 2.7.2.3). Catalysed by phosphoglycerate kinase: HOP40_24155.
(4) 3-Phospho-D-glycerate <=> 2-Phospho-D-glycerate. 2-Phospho-D-glycerate <=> 3-Phospho-D-glycerate (R01518, EC 5.4.2.11). Catalysed by 2,3-bisphosphoglycerate-dependent phosphoglycerate mutase: HOP40_11150, HOP40_18100; 2,3-bisphosphoglycerate-dependent phosphoglycerate mutase: HOP40_29955.
(5) 2-Phospho-D-glycerate <=> Phosphoenolpyruvate. 2-Phospho-D-glycerate <=> Phosphoenolpyruvate + H2O (R00658, EC 4.2.1.11). Catalysed by enolase 1/2/3: eno (HOP40_03710).
(6) Phosphoenolpyruvate => Pyruvate. ATP + Pyruvate <=> ADP + Phosphoenolpyruvate (R00200, EC 2.7.1.40). Catalysed by pyruvate kinase: pyk (HOP40_30080).

## Threonine biosynthesis, aspartate => homoserine => threonine (module M00018, complete in this genome)
(1) L-Aspartate => 4-Phospho-L-aspartate. Reaction R00480 (HOP40_06160), as in step 1 of module M00016.
(2) 4-Phospho-L-aspartate => L-Aspartate 4-semialdehyde. Reaction R02291 (HOP40_06155), as in step 2 of module M00016.
(3) L-Aspartate 4-semialdehyde => L-Homoserine. L-Homoserine + NAD+ <=> L-Aspartate 4-semialdehyde + NADH + H+ (R01773, EC 1.1.1.3). Catalysed by homoserine dehydrogenase: HOP40_14380. Alternatively: L-Homoserine + NADP+ <=> L-Aspartate 4-semialdehyde + NADPH + H+ (R01775, EC 1.1.1.3). Catalysed by homoserine dehydrogenase: HOP40_14380.
(4) L-Homoserine => O-Phospho-L-homoserine. ATP + L-Homoserine <=> ADP + O-Phospho-L-homoserine (R01771, EC 2.7.1.39). Catalysed by homoserine kinase: HOP40_14390.
(5) O-Phospho-L-homoserine => L-Threonine. O-Phospho-L-homoserine + H2O <=> L-Threonine + Orthophosphate (R01466, EC 4.2.3.1). Catalysed by threonine synthase: HOP40_14385, HOP40_16440, HOP40_19055.

## Ornithine biosynthesis, glutamate => ornithine (module M00028, complete in this genome)
(1) L-Glutamate => N-Acetyl-L-glutamate. Acetyl-CoA + L-Glutamate <=> CoA + N-Acetyl-L-glutamate (R00259, EC 2.3.1.1). Catalysed by amino-acid N-acetyltransferase: HOP40_17120; glutamate N-acetyltransferase / amino-acid N-acetyltransferase: argJ (HOP40_27725); N-acetylglutamate synthase: HOP40_03205.
(2) N-Acetyl-L-glutamate => N-Acetyl-L-glutamate 5-phosphate. ATP + N-Acetyl-L-glutamate <=> ADP + N-Acetyl-L-glutamate 5-phosphate (R02649, EC 2.7.2.8). Catalysed by acetylglutamate kinase: argB (HOP40_27720).
(3) N-Acetyl-L-glutamate 5-phosphate => N-Acetyl-L-glutamate 5-semialdehyde. N-Acetyl-L-glutamate 5-semialdehyde + Orthophosphate + NADP+ <=> N-Acetyl-L-glutamate 5-phosphate + NADPH + H+ (R03443, EC 1.2.1.38). Catalysed by N-acetyl-gamma-glutamyl-phosphate reductase: HOP40_27730.
(4) N-Acetyl-L-glutamate 5-semialdehyde => N-Acetylornithine. N-Acetylornithine + 2-Oxoglutarate <=> N-Acetyl-L-glutamate 5-semialdehyde + L-Glutamate (R02283, EC 2.6.1.11). Catalysed by acetylornithine/N-succinyldiaminopimelate aminotransferase: HOP40_27715.
(5) N-Acetylornithine => L-Ornithine. N-Acetylornithine + L-Glutamate <=> L-Ornithine + N-Acetyl-L-glutamate (R02282, EC 2.3.1.35). Catalysed by glutamate N-acetyltransferase / amino-acid N-acetyltransferase: argJ.

## Pentose phosphate pathway, non-oxidative phase, fructose-6P => ribose-5P (module M00007, complete in this genome)
(1) D-Fructose 6-phosphate + D-Glyceraldehyde 3-phosphate <=> D-Erythrose 4-phosphate + D-Xylulose 5-phosphate (R01067, EC 2.2.1.1). Catalysed by transketolase: HOP40_24245.
(2) D-Erythrose 4-phosphate + D-Fructose 6-phosphate <=> Sedoheptulose 7-phosphate + D-Glyceraldehyde 3-phosphate. Sedoheptulose 7-phosphate + D-Glyceraldehyde 3-phosphate <=> D-Erythrose 4-phosphate + D-Fructose 6-phosphate (R08575, EC 2.2.1.2). Catalysed by transaldolase: tal (HOP40_24240).
(3) Sedoheptulose 7-phosphate + D-Glyceraldehyde 3-phosphate <=> D-Ribose 5-phosphate + D-Xylulose 5-phosphate (R01641, EC 2.2.1.1). Catalysed by transketolase: HOP40_24245.
(4) D-Xylulose 5-phosphate <=> D-Ribulose 5-phosphate. D-Ribulose 5-phosphate <=> D-Xylulose 5-phosphate (R01529, EC 5.1.3.1). Catalysed by ribulose-phosphate 3-epimerase: rpe (HOP40_24075).
(5) D-Ribulose 5-phosphate <=> D-Ribose 5-phosphate. D-Ribose 5-phosphate <=> D-Ribulose 5-phosphate (R01056, EC 5.3.1.6). Catalysed by ribose 5-phosphate isomerase B: HOP40_15810.

## Serine biosynthesis, glycerate-3P => serine (module M00020, complete in this genome)
(1) 3-Phospho-D-glycerate <=> 3-Phosphonooxypyruvate. 3-Phospho-D-glycerate + NAD+ <=> 3-Phosphonooxypyruvate + NADH + H+ (R01513, EC 1.1.1.95). Catalysed by D-3-phosphoglycerate dehydrogenase / 2-oxoglutarate reductase: HOP40_15080, serA (HOP40_18360).
(2) 3-Phosphonooxypyruvate <=> O-Phospho-L-serine. O-Phospho-L-serine + 2-Oxoglutarate <=> 3-Phosphonooxypyruvate + L-Glutamate (R04173, EC 2.6.1.52). Catalysed by phosphoserine aminotransferase: HOP40_04815.
(3) O-Phospho-L-serine => L-Serine. O-Phospho-L-serine + H2O <=> L-Serine + Orthophosphate (R00582, EC 3.1.3.3). Catalysed by phosphoserine phosphatase: serB (HOP40_01865), HOP40_27475.

## Citrate cycle, first carbon oxidation, oxaloacetate => 2-oxoglutarate (module M00010, complete in this genome)
(1) Oxaloacetate + Acetyl-CoA => Citrate. Citrate + CoA <=> Acetyl-CoA + H2O + Oxaloacetate (R00351, EC 2.3.3.1). Catalysed by citrate synthase: HOP40_04770, HOP40_04790, HOP40_31485.
(2) Citrate => Isocitrate. Citrate <=> cis-Aconitate + H2O (R01325, EC 4.2.1.3). Catalysed by aconitate hydratase A / 2-methylisocitrate dehydratase: HOP40_24515. Then: Isocitrate <=> cis-Aconitate + H2O (R01900, EC 4.2.1.3). Catalysed by aconitate hydratase A / 2-methylisocitrate dehydratase: HOP40_24515. Alternatively: Citrate <=> Isocitrate (R01324, EC 4.2.1.3). Catalysed by aconitate hydratase A / 2-methylisocitrate dehydratase: HOP40_24515.
(3) Isocitrate => 2-Oxoglutarate. Isocitrate + NADP+ <=> Oxalosuccinate + NADPH + H+ (R01899, EC 1.1.1.42). Catalysed by isocitrate dehydrogenase: HOP40_12705. Then: Oxalosuccinate <=> 2-Oxoglutarate + CO2 (R00268, EC 1.1.1.42). Catalysed by isocitrate dehydrogenase: HOP40_12705. Alternatively: Isocitrate + NADP+ <=> 2-Oxoglutarate + CO2 + NADPH + H+ (R00267, EC 1.1.1.42). Catalysed by isocitrate dehydrogenase: HOP40_12705.

## Proline biosynthesis, glutamate => proline (module M00015, complete in this genome)
(1) L-Glutamate => L-Glutamyl 5-phosphate. ATP + L-Glutamate <=> ADP + L-Glutamyl 5-phosphate (R00239, EC 2.7.2.11). Catalysed by glutamate 5-kinase: HOP40_16240.
(2) L-Glutamyl 5-phosphate => L-Glutamate 5-semialdehyde. L-Glutamate 5-semialdehyde + Orthophosphate + NADP+ <=> L-Glutamyl 5-phosphate + NADPH + H+ (R03313, EC 1.2.1.41). Catalysed by glutamate-5-semialdehyde dehydrogenase: HOP40_02690.
(3) L-Glutamate 5-semialdehyde => (S)-1-Pyrroline-5-carboxylate. L-Glutamate 5-semialdehyde <=> (S)-1-Pyrroline-5-carboxylate + H2O (R03314). Non-enzymatic.
(4) (S)-1-Pyrroline-5-carboxylate => L-Proline. L-Proline + NADP+ <=> (S)-1-Pyrroline-5-carboxylate + NADPH + H+ (R01251, EC 1.5.1.2). Catalysed by pyrroline-5-carboxylate reductase: proC (HOP40_11190).

## Arginine biosynthesis, ornithine => arginine (module M00844, complete in this genome)
(1) Carbamoyl phosphate + L-Ornithine => L-Citrulline. Carbamoyl phosphate + L-Ornithine <=> Orthophosphate + L-Citrulline (R01398, EC 2.1.3.3). Catalysed by ornithine carbamoyltransferase: argF (HOP40_27710).
(2) L-Citrulline + L-Aspartate => N-(L-Arginino)succinate. ATP + L-Citrulline + L-Aspartate <=> AMP + Diphosphate + N-(L-Arginino)succinate (R01954, EC 6.3.4.5). Catalysed by argininosuccinate synthase: argG (HOP40_27700).
(3) N-(L-Arginino)succinate => L-Arginine + Fumarate. N-(L-Arginino)succinate <=> Fumarate + L-Arginine (R01086, EC 4.3.2.1). Catalysed by argininosuccinate lyase: argH (HOP40_10145), argH (HOP40_27695).

## Cysteine biosynthesis, homocysteine + serine => cysteine (module M00338, complete in this genome)
(1) L-Serine + L-Homocysteine => L-Cystathionine. L-Serine + L-Homocysteine <=> L-Cystathionine + H2O (R01290, EC 4.2.1.22). Catalysed by cystathionine beta-synthase: HOP40_03570, HOP40_08575.
(2) L-Cystathionine => L-Cysteine. L-Cystathionine + H2O <=> L-Cysteine + Ammonia + 2-Oxobutanoate (R01001, EC 4.4.1.1). Catalysed by cystathionine gamma-lyase: HOP40_15265.

## Methionine biosynthesis, aspartate => homoserine => methionine (module M00017, partly present)
(1) L-Aspartate => 4-Phospho-L-aspartate. Reaction R00480 (HOP40_06160), as in step 1 of module M00016.
(2) 4-Phospho-L-aspartate => L-Aspartate 4-semialdehyde. Reaction R02291 (HOP40_06155), as in step 2 of module M00016.
(3) L-Aspartate 4-semialdehyde => L-Homoserine. Reaction R01773 (HOP40_14380), as in step 3 of module M00018. Alternatively: Reaction R01775 (HOP40_14380), as in step 3 of module M00018.
(4) L-Homoserine => O-Succinyl-L-homoserine. Succinyl-CoA + L-Homoserine <=> CoA + O-Succinyl-L-homoserine (R01777, EC 2.3.1.46). Catalysed by homoserine O-acetyltransferase/O-succinyltransferase: HOP40_16830, HOP40_17790, HOP40_33395.
(5) O-Succinyl-L-homoserine => L-Cystathionine. O-Succinyl-L-homoserine + L-Cysteine <=> L-Cystathionine + Succinate (R03260, EC 2.5.1.48). Catalysed by cystathionine gamma-synthase: HOP40_03565.
(6) From the product of step 3: L-Homoserine => O-Phospho-L-homoserine. Reaction R01771 (HOP40_14390), as in step 4 of module M00018.
(7) O-Phospho-L-homoserine => L-Cystathionine. Reaction R13363. No gene is listed for this step.
(8) L-Cystathionine => L-Homocysteine. Reaction R01286. No gene is listed for this step.
(9) L-Homocysteine => L-Methionine. 5-Methyltetrahydrofolate + L-Homocysteine <=> Tetrahydrofolate + L-Methionine (R00946, EC 2.1.1.13). Catalysed by 5-methyltetrahydrofolate--homocysteine methyltransferase: metH (HOP40_24880). Alternatively: 5-Methyltetrahydropteroyltri-L-glutamate + L-Homocysteine <=> Tetrahydropteroyltri-L-glutamate + L-Methionine (R04405, EC 2.1.1.14). Catalysed by 5-methyltetrahydropteroyltriglutamate--homocysteine methyltransferase: HOP40_21690, HOP40_21720, HOP40_24730, HOP40_31470.

## Shikimate pathway, phosphoenolpyruvate + erythrose-4P => chorismate (module M00022, partly present)
(1) Phosphoenolpyruvate + D-Erythrose 4-phosphate => 2-Dehydro-3-deoxy-D-arabino-heptonate 7-phosphate. Phosphoenolpyruvate + D-Erythrose 4-phosphate + H2O <=> 2-Dehydro-3-deoxy-D-arabino-heptonate 7-phosphate + Orthophosphate (R01826, EC 2.5.1.54). Catalysed by 3-deoxy-7-phosphoheptulonate synthase: HOP40_03325, HOP40_30495.
(2) 2-Dehydro-3-deoxy-D-arabino-heptonate 7-phosphate => 3-Dehydroquinate. 2-Dehydro-3-deoxy-D-arabino-heptonate 7-phosphate <=> 3-Dehydroquinate + Orthophosphate (R03083, EC 4.2.3.4). Catalysed by 3-dehydroquinate synthase: HOP40_23895.
(3) 3-Dehydroquinate => 3-Dehydroshikimate. 3-Dehydroquinate <=> 3-Dehydroshikimate + H2O (R03084, EC 4.2.1.10). Catalysed by 3-dehydroquinate dehydratase II: aroQ (HOP40_23900), aroQ (HOP40_26675).
(4) 3-Dehydroshikimate => Shikimate. Reaction R02413. No gene is listed for this step.
(5) Shikimate => Shikimate 3-phosphate. ATP + Shikimate <=> ADP + Shikimate 3-phosphate (R02412, EC 2.7.1.71). Catalysed by shikimate kinase: HOP40_23890.
(6) Shikimate 3-phosphate => 5-O-(1-Carboxyvinyl)-3-phosphoshikimate. Phosphoenolpyruvate + Shikimate 3-phosphate <=> Orthophosphate + 5-O-(1-Carboxyvinyl)-3-phosphoshikimate (R03460, EC 2.5.1.19). Catalysed by 3-phosphoshikimate 1-carboxyvinyltransferase: aroA (HOP40_13780).
(7) 5-O-(1-Carboxyvinyl)-3-phosphoshikimate => Chorismate. 5-O-(1-Carboxyvinyl)-3-phosphoshikimate <=> Chorismate + Orthophosphate (R01714, EC 4.2.3.5). Catalysed by chorismate synthase: aroC (HOP40_23880).

## Tryptophan biosynthesis, chorismate => tryptophan (module M00023, partly present)
(1) Chorismate => Anthranilate. Chorismate + Ammonia <=> Anthranilate + Pyruvate + H2O (R00985, EC 4.1.3.27). Catalysed by anthranilate synthase component I: HOP40_30115. Alternatively: Chorismate + L-Glutamine <=> Anthranilate + Pyruvate + L-Glutamate (R00986, EC 4.1.3.27). Catalysed by anthranilate synthase component I: HOP40_30115.
(2) Anthranilate => N-(5-Phospho-D-ribosyl)anthranilate. N-(5-Phospho-D-ribosyl)anthranilate + Diphosphate <=> Anthranilate + 5-Phospho-alpha-D-ribose 1-diphosphate (R01073, EC 2.4.2.18). Catalysed by anthranilate phosphoribosyltransferase: trpD (HOP40_30610).
(3) N-(5-Phospho-D-ribosyl)anthranilate <=> 1-(2-Carboxyphenylamino)-1-deoxy-D-ribulose 5-phosphate (R03509, EC 5.3.1.24). Catalysed by phosphoribosyl isomerase A: priA.
(4) 1-(2-Carboxyphenylamino)-1-deoxy-D-ribulose 5-phosphate => Indoleglycerol phosphate. 1-(2-Carboxyphenylamino)-1-deoxy-D-ribulose 5-phosphate <=> Indoleglycerol phosphate + CO2 + H2O (R03508, EC 4.1.1.48). Catalysed by indole-3-glycerol phosphate synthase: trpC (HOP40_30105).
(5) Indoleglycerol phosphate => L-Tryptophan. L-Serine + Indoleglycerol phosphate <=> L-Tryptophan + D-Glyceraldehyde 3-phosphate + H2O (R02722, EC 4.2.1.20). Catalysed by tryptophan synthase alpha chain: HOP40_30095; tryptophan synthase beta chain: trpB (HOP40_30100); tryptophan synthase beta chain: trpB (HOP40_08645), HOP40_24185.

## Phenylalanine biosynthesis, chorismate => phenylpyruvate => phenylalanine (module M00024, partly present)
(1) Chorismate <=> Prephenate (R01715, EC 5.4.99.5). Catalysed by chorismate mutase: HOP40_12560.
(2) Prephenate => Phenylpyruvate. Prephenate <=> Phenylpyruvate + H2O + CO2 (R01373, EC 4.2.1.51). Catalysed by prephenate dehydratase: pheA (HOP40_07360).
(3) Phenylpyruvate => L-Phenylalanine. L-Phenylalanine + 2-Oxoglutarate <=> Phenylpyruvate + L-Glutamate (R00694, EC 2.6.1.1, 2.6.1.9). Catalysed by histidinol-phosphate aminotransferase: hisC, HOP40_29715, HOP40_30160; aspartate aminotransferase: HOP40_07910.

## Tyrosine biosynthesis, chorismate => HPP => tyrosine (module M00025, partly present)
(1) Chorismate => Prephenate. Reaction R01715 (HOP40_12560), as in step 1 of module M00024.
(2) Prephenate => 3-(4-Hydroxyphenyl)pyruvate. Prephenate + NAD+ <=> 3-(4-Hydroxyphenyl)pyruvate + CO2 + NADH + H+ (R01728, EC 1.3.1.12). Catalysed by prephenate dehydrogenase: HOP40_06340.
(3) 3-(4-Hydroxyphenyl)pyruvate => L-Tyrosine. L-Tyrosine + 2-Oxoglutarate <=> 3-(4-Hydroxyphenyl)pyruvate + L-Glutamate (R00734, EC 2.6.1.1, 2.6.1.9). Catalysed by histidinol-phosphate aminotransferase: hisC, HOP40_29715, HOP40_30160; aspartate aminotransferase: HOP40_07910.

## Isoleucine biosynthesis, pyruvate => 2-oxobutanoate (module M00535, partly present)
(1) Pyruvate => (R)-2-Methylmalate. Reaction R07399. No gene is listed for this step.
(2) (R)-2-Methylmalate => 2-Methylmaleate. (R)-2-Methylmalate <=> 2-Methylmaleate + H2O (R03896, EC 4.2.1.35). Catalysed by 3-isopropylmalate/(R)-2-methylmalate dehydratase large subunit: leuC (HOP40_15145), leuC (HOP40_26465); 3-isopropylmalate/(R)-2-methylmalate dehydratase small subunit: leuD (HOP40_15150), leuD (HOP40_26470).
(3) 2-Methylmaleate => D-erythro-3-Methylmalate. 2-Methylmaleate + H2O <=> D-erythro-3-Methylmalate (R03898, EC 4.2.1.35). Catalysed by 3-isopropylmalate/(R)-2-methylmalate dehydratase large subunit: leuC; 3-isopropylmalate/(R)-2-methylmalate dehydratase small subunit: leuD.
(4) D-erythro-3-Methylmalate => 2-Oxobutanoate. 2-Oxobutanoate + CO2 + NADH + H+ <=> D-erythro-3-Methylmalate + NAD+ (R00994, EC 1.1.1.85). Catalysed by 3-isopropylmalate dehydrogenase: HOP40_15085.

## Formaldehyde assimilation, ribulose monophosphate pathway (module M00345, partly present)
(1) D-Ribulose 5-phosphate + Formaldehyde <=> D-arabino-Hex-3-ulose 6-phosphate. Reaction R05338. No gene is listed for this step.
(2) D-arabino-Hex-3-ulose 6-phosphate <=> D-Fructose 6-phosphate. Reaction R05339. No gene is listed for this step.
(3) D-Fructose 6-phosphate <=> D-Fructose 1,6-bisphosphate. ATP + D-Fructose 6-phosphate <=> ADP + D-Fructose 1,6-bisphosphate (R00756, EC 2.7.1.11). Catalysed by 6-phosphofructokinase 1: HOP40_01425; ATP-dependent phosphofructokinase / diphosphate-dependent phosphofructokinase: HOP40_14020.
(4) D-Fructose 1,6-bisphosphate <=> D-Glyceraldehyde 3-phosphate. D-Fructose 1,6-bisphosphate <=> Glycerone phosphate + D-Glyceraldehyde 3-phosphate (R01068, EC 4.1.2.13). Catalysed by fructose-bisphosphate aldolase, class II: fbaA (HOP40_08935).

## Further reactions
- L-Threonine => 2-Oxobutanoate. L-Threonine <=> 2-Oxobutanoate + Ammonia (R00996, EC 4.3.1.19). Catalysed by threonine dehydratase: HOP40_00740, HOP40_03550, ilvA (HOP40_33660).
- L-Methionine => S-Adenosyl-L-methionine. Orthophosphate + Diphosphate + S-Adenosyl-L-methionine <=> ATP + L-Methionine + H2O (R00177, EC 2.5.1.6). Catalysed by S-adenosylmethionine synthetase: HOP40_21725, HOP40_24030.
- L-Arogenate => L-Phenylalanine. L-Arogenate <=> L-Phenylalanine + H2O + CO2 (R00691, EC 4.2.1.51). Catalysed by prephenate dehydratase: pheA.
- O-Acetyl-L-serine + Hydrogen sulfide => L-Cysteine. O-Acetyl-L-serine + Hydrogen sulfide <=> L-Cysteine + Acetate (R00897, EC 2.5.1.47). Catalysed by cysteine synthase: HOP40_01650.
- D-Ribose 5-phosphate => 5-Phospho-alpha-D-ribose 1-diphosphate. ATP + D-Ribose 5-phosphate <=> AMP + 5-Phospho-alpha-D-ribose 1-diphosphate (R01049, EC 2.7.6.1). Catalysed by ribose-phosphate pyrophosphokinase: HOP40_03810, HOP40_27470.
- L-Aspartate 4-semialdehyde => L-2,4-Diaminobutanoate. L-Glutamate + L-Aspartate 4-semialdehyde <=> 2-Oxoglutarate + L-2,4-Diaminobutanoate (R06977, EC 2.6.1.76). Catalysed by diaminobutyrate-2-oxoglutarate transaminase: ectB (HOP40_10385).
- Pyruvate => Oxaloacetate. ATP + Pyruvate + HCO3- <=> ADP + Orthophosphate + Oxaloacetate (R00344, EC 6.4.1.1). Catalysed by pyruvate carboxylase: HOP40_34330.
- 3-Methyl-2-oxobutanoic acid => alpha-Isopropylmalate. alpha-Isopropylmalate + CoA <=> Acetyl-CoA + 3-Methyl-2-oxobutanoic acid + H2O (R01213, EC 2.3.3.13). Catalysed by 2-isopropylmalate synthase: leuA (HOP40_06180), HOP40_15095.
- alpha-Isopropylmalate => (2R,3S)-3-Isopropylmalate. (2R,3S)-3-Isopropylmalate <=> alpha-Isopropylmalate (R10170, EC 4.2.1.33). Catalysed by 3-isopropylmalate/(R)-2-methylmalate dehydratase large subunit: leuC; 3-isopropylmalate/(R)-2-methylmalate dehydratase small subunit: leuD.
- (2R,3S)-3-Isopropylmalate => 4-Methyl-2-oxopentanoate. (2R,3S)-3-Isopropylmalate + NAD+ <=> 4-Methyl-2-oxopentanoate + CO2 + NADH + H+ (R10052, EC 1.1.1.85). Catalysed by 3-isopropylmalate dehydrogenase: HOP40_15085.
- L-Aspartate <=> Oxaloacetate. L-Aspartate + 2-Oxoglutarate <=> Oxaloacetate + L-Glutamate (R00355, EC 2.6.1.1). Catalysed by aspartate aminotransferase: HOP40_07910.
- L-Aspartate => L-Asparagine. ATP + L-Aspartate + L-Glutamine + H2O <=> AMP + Diphosphate + L-Asparagine + L-Glutamate (R00578, EC 6.3.5.4). Catalysed by asparagine synthase (glutamine-hydrolysing): asnB (HOP40_06195), asnB (HOP40_15395), HOP40_15715, asnB (HOP40_18915).
- L-Glutamate => L-Glutamine. ATP + L-Glutamate + Ammonia <=> ADP + Orthophosphate + L-Glutamine (R00253, EC 6.3.1.2). Catalysed by glutamine synthetase: HOP40_03900, HOP40_19655, glnA (HOP40_30750), glnA (HOP40_33845).
- L-Glutamine => L-Glutamate. 2 L-Glutamate + NADP+ <=> L-Glutamine + 2-Oxoglutarate + NADPH + H+ (R00114, EC 1.4.1.13). Catalysed by glutamate synthase (NADPH) large chain: gltB (HOP40_16055); glutamate synthase (NADPH) small chain: HOP40_16050.
- L-Threonine <=> Glycine. L-Threonine <=> Glycine + Acetaldehyde (R00751, EC 4.1.2.48). Catalysed by threonine aldolase: HOP40_05735.
- Glycine <=> L-Serine. 5,10-Methylenetetrahydrofolate + Glycine + H2O <=> Tetrahydrofolate + L-Serine (R00945, EC 2.1.2.1). Catalysed by glycine hydroxymethyltransferase: HOP40_14430.
- L-Serine => Pyruvate. L-Serine <=> Pyruvate + Ammonia (R00220, EC 4.3.1.19). Catalysed by threonine dehydratase: HOP40_00740, HOP40_03550, ilvA.
- (S)-1-Pyrroline-5-carboxylate => L-Proline. L-Proline + NAD+ <=> (S)-1-Pyrroline-5-carboxylate + NADH + H+ (R01248, EC 1.5.1.2). Catalysed by pyrroline-5-carboxylate reductase: proC.
- O-Phospho-L-serine => L-Cysteine. O-Phospho-L-serine + Hydrogen sulfide <=> L-Cysteine + Orthophosphate (R07274, EC 2.5.1.47). Catalysed by cysteine synthase: HOP40_01650.
- L-Histidinol => L-Histidine. L-Histidinol + 2 NAD+ + H2O <=> L-Histidine + 2 NADH + 2 H+ (R01158, EC 1.1.1.23). Catalysed by histidinol dehydrogenase: hisD.
- L-Leucine <=> 4-Methyl-2-oxopentanoate. L-Leucine + 2-Oxoglutarate <=> 4-Methyl-2-oxopentanoate + L-Glutamate (R01090, EC 2.6.1.42). Catalysed by branched-chain amino acid aminotransferase: HOP40_07850, HOP40_18860, HOP40_32090.

## Modules complete in this genome
- Valine/isoleucine biosynthesis, pyruvate => valine / 2-oxobutanoate => isoleucine (M00019)
- Serine biosynthesis, glycerate-3P => serine (M00020)
- Histidine biosynthesis, PRPP => histidine (M00026)
- Ornithine biosynthesis, glutamate => ornithine (M00028)
- Ectoine biosynthesis, aspartate => ectoine (M00033)
- Cysteine biosynthesis, homocysteine + serine => cysteine (M00338)
- Citrate cycle, first carbon oxidation, oxaloacetate => 2-oxoglutarate (M00010)
- Glycolysis, core module involving three-carbon compounds (M00002)
- PRPP biosynthesis, ribose-5P => PRPP (M00005)
- Pentose phosphate pathway, non-oxidative phase, fructose-6P => ribose-5P (M00007)
- Proline biosynthesis, glutamate => proline (M00015)
- Lysine biosynthesis, succinyl-DAP pathway, aspartate => lysine (M00016)
- Threonine biosynthesis, aspartate => homoserine => threonine (M00018)
- Isoleucine biosynthesis, threonine => 2-oxobutanoate => isoleucine (M00570)
- Leucine biosynthesis, 2-oxoisovalerate => 2-oxoisocaproate (M00432)
- Arginine biosynthesis, ornithine => arginine (M00844)
